# Cardiolipin Biosynthesis CL(i-16:0/i-16:0/i-18:0/i-22:0) (PW467714)

Organism: Homo sapiens
Category: Metabolic

## Reactions among these elements
1. Dihydroxyacetone phosphate + NADH => Glycerol 3-phosphate + NAD; catalysed by Glycerol-3-phosphate dehydrogenase [NAD(+)], cytoplasmic (GPD1)

## Proteins
Glycerol-3-phosphate dehydrogenase [NAD(+)], cytoplasmic (GPD1, P21695); 1-Acyl-sn-glycerol-3-phosphate acyltransferase epsilon (AGPAT5, Q9NUQ2); Phosphatidate cytidylyltransferase 2 (CDS2, O95674); CDP-diacylglycerol--glycerol-3-phosphate 3-phosphatidyltransferase, mitochondrial (PGS1, Q32NB8); Phosphatidylglycerophosphatase and protein-tyrosine phosphatase 1 (PTPMT1, Q8WUK0); Cardiolipin synthase (CRLS1, Q9UJA2); Glycerol-3-phosphate acyltransferase

## Genes in the diagram
GPAM

## Metabolites
CDP-DG(i-16:0/i-16:0); CDP-DG(i-18:0/i-22:0); Coenzyme A; Cytidine monophosphate; Cytidine triphosphate; Dihydroxyacetone phosphate; Glycerol 3-phosphate; Hydrogen Ion; Isohexadecanoyl-CoA; NAD; NADH; PG(16:0/16:0); Phosphate; Pyrophosphate; Water

## Summary
Cardiolipin (CL) is an important component of the inner mitochondrial membrane where it constitutes about 20% of the total lipid composition. It is essential for the optimal function of numerous enzymes that are involved in mitochondrial energy metabolism (Wikipedia). Cardiolipin biosynthesis occurs mainly in the mitochondria, but there also exists an alternative synthesis route for CDP-diacylglycerol that takes place in the endoplasmic reticulum. This second route may supplement this pathway. All membrane-localized enzymes are coloured dark green in the image. First, dihydroxyacetone phosphate (or glycerone phosphate) from glycolysis is used by the cytosolic enzyme glycerol-3-phosphate dehydrogenase [NAD(+)] to synthesize sn-glycerol 3-phosphate. Second, the mitochondrial outer membrane enzyme glycerol-3-phosphate acyltransferase esterifies an acyl-group to the sn-1 position of sn-glycerol 3-phosphate to form 1-acyl-sn-glycerol 3-phosphate (lysophosphatidic acid or LPA). Third, the enzyme 1-acyl-sn-glycerol-3-phosphate acyltransferase converts LPA into phosphatidic acid (PA or 1,2-diacyl-sn-glycerol 3-phosphate) by esterifying an acyl-group to the sn-2 position of the glycerol backbone. PA is then transferred to the inner mitochondrial membrane to continue cardiolipin synthesis. Fourth, magnesium-dependent phosphatidate cytidylyltransferase catalyzes the conversion of PA into CDP-diacylglycerol. Fifth, CDP-diacylglycerol--glycerol-3-phosphate 3-phosphatidyltransferase synthesizes phosphatidylglycerophosphate (PGP). Sixth, phosphatidylglycerophosphatase and protein-tyrosine phosphatase dephosphorylates PGP to form phosphatidylglycerol (PG). Last, cardiolipin synthase catalyzes the synthesis of cardiolipin by transferring a phosphatidyl group from a second CDP-diacylglycerol to PG. It requires a divalent metal cation cofactor.

## References
PMID 16678169, PMID 21173190, PMID 22409430, PMID 18238778